Geraniol degradation in Escherichia coli MS 115-1
Subsystem of Escherichia_29 (cgj-tang/MAMBO_MCMC_run), a genome-scale metabolic model of Escherichia coli MS 115-1. It holds 5 reactions and 4 genes.
The model file names no subsystems; reactions are grouped by the subsystem or pathway that their identifiers have in BiGG, VMH, KEGG or MetaCyc, so a group may be only a fragment of its pathway.

reaction | equation | compartment | EC | gene rule | PMID
rxn07875_c0: rxn07875 | H2O + NAD + Geranial <=> NADH + 2 H+ + Geranic acid | cytosol_0 | 1.2.1.-, 1.2.1.86 | fig|749537.3.peg.1023 | -
rxn07879_c0: 3 hydroxy 3 4 methylpent 3 en 1 ylglutaryl CoA acetate lyase 7 methyl 3 oxooct 6 enoyl CoA forming | 3-Hydroxy-3-(4-methylpent-3-en-1-yl)glutaryl-CoA <=> Acetate + 7-Methyl-3-oxo-6-octenoyl-CoA | cytosol_0 | 4.1.3.26, 4.1.3.4 | fig|749537.3.peg.2605 | -
rxn07876_c0: rxn07876 | H2O + NAD + (R)-(+)-Citronellal <=> NADH + 2 H+ + Citronellate | cytosol_0 | 1.2.1.- | fig|749537.3.peg.1023 | -
rxn07885_c0: rxn07885 | H2O + NAD + (S)-(-)-Citronellal <=> NADH + 2 H+ + Citronellate | cytosol_0 | 1.2.1.- | fig|749537.3.peg.1023 | -
rxn07883_c0: 3-hydroxy-5-methylhex-4-enoyl-CoA:NAD+ oxidoreductase | NAD + 3-Hydroxy-5-methylhex-4-enoyl-CoA <=> NADH + H+ + 5-Methyl-3-oxo-4-hexenoyl-CoA | cytosol_0 | 1.1.1.35 | (fig|749537.3.peg.3361) or (fig|749537.3.peg.2159) | -

Genes: fig|749537.3.peg.1023, fig|749537.3.peg.2605, fig|749537.3.peg.3361, fig|749537.3.peg.2159